NAD metabolism in Lactococcus garvieae DCC43
Subsystem of AGORA2 Lactococcus garvieae DCC43, a genome-scale metabolic model of Lactococcus garvieae DCC43, version 2.01. It holds 12 reactions and 17 genes.
Reactions are grouped by the subsystem they have in other AGORA2 strains.

1. NAD Kinase (NADK), EC 2.7.1.23
   ATP + Nicotinamide adenine dinucleotide -> ADP + proton + Nicotinamide adenine dinucleotide phosphate  (cytoplasm)
   Genes: WP_003136082.1 or C426_RS07845

2. NAD kinase (dTTP) (NADK2), EC 2.7.1.23
   dTTP + Nicotinamide adenine dinucleotide -> dTDP + proton + Nicotinamide adenine dinucleotide phosphate  (cytoplasm)
   Genes: WP_003136082.1 or C426_RS07845

3. nicotinamide-nucleotide adenylyltransferase (NMNAT), EC 2.7.7.1, 2.7.7.18
   ATP + proton + NMN -> Nicotinamide adenine dinucleotide + Diphosphate  (cytoplasm)
   Genes: C426_RS01500 or C426_RS03065 or C426_RS06650

4. NMN phosphatase (NMNPH), EC 3.1.3.2
   ADP + proton + NMN -> ATP + N-Ribosylnicotinamide  (cytoplasm)
   Genes: C426_RS01500 or C426_RS05945

5. Purine-Nucleoside Phosphorylase (PNP), EC 2.4.2.-, 2.4.2.1
   hydrogenphosphate + N-Ribosylnicotinamide <-> proton + Nicotinamide + alpha-D-Ribose 1-phosphate  (cytoplasm)
   Genes: C426_RS05820 or C426_RS05815 or WP_003135683.1 or WP_003135681.1

6. nicotinamidase (NNAM), EC 3.5.1.19
   Water + Nicotinamide -> Nicotinate + Ammonium  (cytoplasm)
   Genes: C426_RS02855

7. NAPRTase (NAPRT), EC 2.4.2.11
   proton + Nicotinate + 5-Phospho-alpha-D-ribose 1-diphosphate -> Nicotinate D-ribonucleotide + Diphosphate  (cytoplasm)
   Genes: WP_003135847.1 or C426_RS06655

8. Nicotinate-Nucleotide Adenylyltransferase (NNATr), EC 2.7.7.1, 2.7.7.18
   ATP + proton + Nicotinate D-ribonucleotide -> Deamino-NAD+ + Diphosphate  (cytoplasm)
   Genes: 1231377.3.1340_4.peg or 1231377.3.617_4.peg

9. NAD synthase (nh3) (NADS1), EC 6.3.1.5, 6.3.5.1
   ATP + Deamino-NAD+ + Ammonium -> AMP + proton + Nicotinamide adenine dinucleotide + Diphosphate  (cytoplasm)
   Genes: 1231377.3.1343.peg

10. NAD Synthase (Glutamine-Hydrolysing) (NADS2), EC 6.3.5.1
   ATP + Deamino-NAD+ + L-glutamine + Water -> AMP + L-glutamate + proton + Nicotinamide adenine dinucleotide + Diphosphate  (cytoplasm)
   Genes: WP_004260392.1

11. Nicotinate-nucleotide dimethylbenzimidazole phosphoribosyltransferase (NNDMBRT), EC 2.4.2.21
   5,6-Dimethylbenzimidazole + Nicotinate D-ribonucleotide -> N1-(5-Phospho-alpha-D-ribosyl)-5,6-dimethylbenzimidazole + proton + Nicotinate  (cytoplasm)

12. nucleotide phosphatase (NP1_r), EC 2.4.2.1
   proton + Nicotinate + alpha-D-Ribose 1-phosphate <-> Nicotinate D-ribonucleoside + hydrogenphosphate  (cytoplasm)
   Genes: C426_RS05820 or C426_RS05815 or WP_003135683.1 or WP_003135681.1